Tetrahydrobiopterin metabolism in Staphylococcus aureus subsp aureus CIG1524
Subsystem of AGORA2 Staphylococcus aureus subsp aureus CIG1524, a genome-scale metabolic model of Staphylococcus aureus subsp aureus CIG1524, version 2.01. It holds 3 reactions and 2 genes.

1. 6, 7-Dihydropteridine Reductase (DHPR), EC 1.5.1.34
   6,7-dihydrobiopterin + H+ + NADH → NAD+ + 5,6,7,8-tetrahydrobiopterin  (cytosol)
   Genes: DH38_RS05765

2. GTP Cyclohydrolase I (GTPCI), EC 3.5.4.16
   GTP + H2O → 7,8-dihydroneopterin 3-triphosphate(4-) + Formate + H+  (cytosol)
   Genes: 931454.3.1062_2.peg

3. NADPH:6, 7-Dihydropteridine Oxidoreductase Ec:1.5.1.34 (r0398)
   6,7-dihydrobiopterin + H+ + NADPH → NADP+ + 5,6,7,8-tetrahydrobiopterin  (cytosol)
   Genes: DH38_RS05765

Genes: DH38_RS05765, 931454.3.1062_2.peg